One subsystem of Path2Models BMID000000142234, a genome-scale metabolic model of Mannheimia haemolytica M42548: 19 reactions and 25 genes.
The model assigns no subsystems; reactions are grouped by the KEGG pathway of their KEGG reaction, so a group may be only a fragment of its pathway. Arrows are two-way because the pipeline did not curate directions.

1. D-fructose-1,6-bisphosphate D-glyceraldehyde-3-phosphate-lyase (glycerone-phosphate-forming), EC 4.1.2.13
   D-fructofuranose 1,6-bisphosphate(4-) ⇌ D-glyceraldehyde 3-phosphate + glycerone phosphate  (intracellular)
   Genes: MHH_c27100

2. D-glyceraldehyde-3-phosphate aldose-ketose-isomerase, EC 5.3.1.1
   glycerone phosphate ⇌ D-glyceraldehyde 3-phosphate  (intracellular)
   Genes: MHH_c01800

3. D-Fructose 1-phosphate D-glyceraldehyde-3-phosphate-lyase, EC 4.1.2.13
   D-glyceraldehyde + glycerone phosphate ⇌ D-fructofuranose 1-phosphate(2-)  (intracellular)
   Genes: MHH_c27100

4. Protein-N(pai)-phosphohistidine:sugar N(pai)-phosphotransferase, EC 2.7.1.69
   2 H(+) + Protein histidine + D-fructofuranose 1-phosphate(2-) ⇌ beta-D-fructofuranose + Protein N(pi)-phospho-L-histidine  (intracellular)
   Genes: MHH_c16240 or MHH_c16260

5. Protein-N(pai)-phosphohistidine:sugar N(pai)-phosphotransferase, EC 2.7.1.69
   2 H(+) + Protein histidine + D-sorbitol-6-phosphate ⇌ D-mannitol + Protein N(pi)-phospho-L-histidine  (intracellular)
   Genes: MHH_c06610

6. Protein-N(pai)-phosphohistidine:sugar N(pai)-phosphotransferase, EC 2.7.1.69
   2 H(+) + D-mannopyranose 6-phosphate(2-) + Protein histidine ⇌ D-mannopyranose + Protein N(pi)-phospho-L-histidine  (intracellular)
   Genes: MHH_c01760 or MHH_c01770 or MHH_c01780 or MHH_c26430 or MHH_c26440 or MHH_c26450 or MHH_c26460

7. Protein-N(pai)-phosphohistidine:sugar N(pai)-phosphotransferase, EC 2.7.1.69
   2 H(+) + D-glucitol 6-phosphate + Protein histidine ⇌ D-glucitol + Protein N(pi)-phospho-L-histidine  (intracellular)
   Genes: MHH_c06530 or MHH_c06540 or MHH_c06550

8. ATP:D-mannose 6-phosphotransferase, EC 2.7.1.1, 2.7.1.7
   H(+) + D-mannopyranose 6-phosphate(2-) + ADP ⇌ D-mannopyranose + ATP  (intracellular)
   Genes: MHH_c01760 or MHH_c01770 or MHH_c01780 or MHH_c26430 or MHH_c26440 or MHH_c26450 or MHH_c26460

9. alpha-D-Glucose aldose-ketose-isomerase, EC 5.3.1.5
   alpha-D-glucose ⇌ beta-D-fructofuranose  (intracellular)
   Genes: MHH_c06730

10. ATP:D-fructose 6-phosphotransferase, EC 2.7.1.1, 2.7.1.4
   H(+) + ADP + beta-D-fructofuranose 6-phosphate(2-) ⇌ beta-D-fructofuranose + ATP  (intracellular)
   Genes: MHH_c09620

11. ATP:D-fructose 1-phosphotransferase, EC 2.7.1.3
   H(+) + ADP + D-fructofuranose 1-phosphate(2-) ⇌ beta-D-fructofuranose + ATP  (intracellular)
   Genes: MHH_c16240 or MHH_c16260

12. ATP:D-fructose-1-phosphate 6-phosphotransferase, EC 2.7.1.56
   H(+) + D-fructofuranose 1,6-bisphosphate(4-) + ADP ⇌ ATP + D-fructofuranose 1-phosphate(2-)  (intracellular)
   Genes: MHH_c16250

13. L-Fuculose-1-phosphate lactaldehyde-lyase, EC 4.1.2.17
   (S)-lactaldehyde + glycerone phosphate ⇌ L-fuculose 1-phosphate(2-)  (intracellular)
   Genes: MHH_c06250

14. ATP:D-fructose-6-phosphate 1-phosphotransferase, EC 2.7.1.11
   H(+) + D-fructofuranose 1,6-bisphosphate(4-) + ADP ⇌ ATP + beta-D-fructofuranose 6-phosphate(2-)  (intracellular)
   Genes: MHH_c25450 or MHH_c09490 or MHH_c20630

15. D-Fructose-1,6-bisphosphate 1-phosphohydrolase, EC 3.1.3.11
   H2O + D-fructofuranose 1,6-bisphosphate(4-) ⇌ beta-D-fructofuranose 6-phosphate(2-) + phosphate  (intracellular)
   Genes: MHH_c09490 or MHH_c20630 or MHH_c25450

16. D-Mannitol-1-phosphate:NAD+ 5-oxidoreductase, EC 1.1.1.140, 1.1.1.17
   H(+) + NADH(2-) + beta-D-fructofuranose 6-phosphate(2-) ⇌ NAD(+) + D-sorbitol-6-phosphate  (intracellular)
   Genes: MHH_c06620

17. D-sorbitol-6-phosphate:NAD 2-oxidoreductase, EC 1.1.1.140
   H(+) + NADH(2-) + beta-D-fructofuranose 6-phosphate(2-) ⇌ D-glucitol 6-phosphate + NAD(+)  (intracellular)
   Genes: MHH_c06560

18. diphosphate:D-fructose-6-phosphate 1-phosphotransferase, EC 2.7.1.90
   H(+) + D-fructofuranose 1,6-bisphosphate(4-) + phosphate ⇌ diphosphate(3-) + beta-D-fructofuranose 6-phosphate(2-)  (intracellular)
   Genes: MHH_c09490 or MHH_c20630 or MHH_c25450

19. L-fucose aldose-ketose-isomerase, EC 5.3.1.25, 5.3.1.3
   L-fuculose ⇌ L-fucose  (intracellular)
   Genes: MHH_c06290

Subsystem: Fructose and mannose metabolism